Model Exported from COBRA Toolbox (emilpaulitz/PCM): MetaCyc:phytyl diphosphate biosynthesis
Organism: Arabidopsis thaliana
3 reactions and 10 genes.

1. tetrahydrogeranylgeranyl-diphosphate:NADP+ oxidoreductase, EC 1.3.1.-
   NADPH + H+, proton + Dihydrogeranylgeranyl diphosphate -> NADP+ + Tetrahydrogeranylgeranyl diphosphate  (chloroplast)
   Genes: POR C or AT1G15710 or MOD1 or AT4G13010 or AOR or AT1G74470 or PORB or PYD1 or PORA or PCB2
   Note: Imported from aragem model, gpr from Uniprot

2. phytyl-diphosphate:NADP+ oxidoreductase, EC 1.3.1.-
   NADPH + Tetrahydrogeranylgeranyl diphosphate -> NADP+ + 2 H+, proton + [PR010401] Phytyl_diphosphate  (chloroplast)
   Genes: POR C or AT1G15710 or MOD1 or AT4G13010 or AOR or AT1G74470 or PORB or PYD1 or PORA or PCB2
   Note: Imported from aragem model, gpr from Uniprot

3. dihydrogeranylgeranyl-diphosphate:NADP+ oxidoreductase, EC 1.3.1.-
   NADPH + 4 H+, proton + Geranylgeranyl_diphosphate -> NADP+ + Dihydrogeranylgeranyl diphosphate  (chloroplast)
   Genes: POR C or AT1G15710 or MOD1 or AT4G13010 or AOR or AT1G74470 or PORB or PYD1 or PORA or PCB2
   Note: Imported from aragem model, gpr from Uniprot